Model Exported from COBRA Toolbox (hongzhonglu/yeast_GEM_multi_omics_analysis): Transport [c, mm]
Organism: Saccharomyces cerevisiae S288C
14 reactions.

1. H2O transport, cytoplasm-mitochondrial membrane (r_3668)
   H2O (s_0803) <=> H2O (s_3226)  (cytoplasm)

2. carbon dioxide transport, cytoplasm-mitochondrial membrane (r_3669)
   CO2 (s_0456) <=> CO2 (s_3129)  (cytoplasm)

3. palmitoleoyl-CoA transport, cytoplasm-mitochondrial membrane (r_3670)
   palmitoleoyl-CoA(4-) (s_2877) <=> palmitoleoyl-CoA(4-) (s_3320)  (cytoplasm)

4. oleoyl-CoA transport, cytoplasm-mitochondrial membrane (r_3671)
   oleoyl-CoA (s_1262) <=> oleoyl-CoA (s_3322)  (cytoplasm)

5. diglyceride (1-16:0, 2-16:1) transport, mitochondrial membrane-cytoplasm (r_3672)
   diglyceride (1-16:0, 2-16:1) (s_3521) <=> diglyceride (1-16:0, 2-16:1) (s_3497)  (cytoplasm)

6. diglyceride (1-16:1, 2-16:1) transport, mitochondrial membrane-cytoplasm (r_3673)
   diglyceride (1-16:1, 2-16:1) (s_3522) <=> diglyceride (1-16:1, 2-16:1) (s_3500)  (cytoplasm)

7. diglyceride (1-18:0, 2-16:1) transport, mitochondrial membrane-cytoplasm (r_3674)
   diglyceride (1-18:0, 2-16:1) (s_3523) <=> diglyceride (1-18:0, 2-16:1) (s_3502)  (cytoplasm)

8. diglyceride (1-18:1, 2-16:1) transport, mitochondrial membrane-cytoplasm (r_3675)
   diglyceride (1-18:1, 2-16:1) (s_3524) <=> diglyceride (1-18:1, 2-16:1) (s_3504)  (cytoplasm)

9. diglyceride (1-16:0, 2-18:1) transport, mitochondrial membrane-cytoplasm (r_3676)
   diglyceride (1-16:0, 2-18:1) (s_3525) <=> diglyceride (1-16:0, 2-18:1) (s_3506)  (cytoplasm)

10. diglyceride (1-16:1, 2-18:1) transport, mitochondrial membrane-cytoplasm (r_3677)
   diglyceride (1-16:1, 2-18:1) (s_3526) <=> diglyceride (1-16:1, 2-18:1) (s_3508)  (cytoplasm)

11. palmitate transport, mitochondrial membrane-cytoplasm (r_3678)
   palmitate (s_3271) <=> palmitate (s_1286)  (cytoplasm)

12. stearate transport, mitochondrial membrane-cytoplasm (r_3679)
   stearate (s_3277) <=> stearate (s_1449)  (cytoplasm)

13. phosphatidylglycerol transport (r_4060)
   phosphatidylglycerol backbone (s_3736) => phosphatidylglycerol backbone (s_3737)  (cytoplasm)
   Note: pseudo-reaction part of the SLIMEr formalism (PR #112); units in mg/gDWh

14. cardiolipin transport (r_4061)
   cardiolipin backbone (s_3738) => cardiolipin backbone (s_3739)  (cytoplasm)
   Note: pseudo-reaction part of the SLIMEr formalism (PR #112); units in mg/gDWh